One subsystem of AGORA2 Salmonella enterica subsp enterica serovar Enteritidis str 639672 46, a genome-scale metabolic model of Salmonella enterica subsp enterica serovar Enteritidis str 639672 46, version 2.01: 13 reactions and 13 genes.

1. pyridoxine 5-phosphate synthase, EC 2.6.99.2
   3-Amino-2-oxopropyl phosphate + 1-deoxy-D-xylulose 5-phosphate => 2 H2O + H+ + Pyridoxine 5-phosphate + phosphate  (cytosol)
   Genes: 910418.3.218.peg
   MetaNetX MNXR8716

2. Pyridoxine 5-Phosphate Oxidase, EC 1.4.3.5
   O2 + Pyridoxine 5-phosphate => Hydrogen peroxide + Pyridoxal 5-phosphate  (cytosol)
   Genes: 910418.3.2482.peg
   MetaNetX MNXR4138

3. Pyridoxal 5-Phosphate Phosphatase, EC 3.1.3.74
   H2O + Pyridoxal 5-phosphate => phosphate + Pyridoxal  (cytosol)
   Genes: 910418.3.3347_16.peg or 910418.3.586_16.peg
   Rhea 20536; KEGG R00173; MetaNetX MNXR103368

4. Pyridoxal Kinase, EC 2.7.1.35
   ATP + Pyridoxal => ADP + H+ + Pyridoxal 5-phosphate  (cytosol)
   Genes: 910418.3.2480_11.peg or 910418.3.2964_11.peg
   Rhea 10227; KEGG R00174; MetaNetX MNXR103361

5. pyridoxine 5-phosphate oxidase (anaerboic, EC 1.4.3.5
   NAD+ + Pyridoxine 5-phosphate => H+ + NADH + Pyridoxal 5-phosphate  (cytosol)

6. Erythronate 4-phosphate (4per) dehydrogenase, EC 1.1.1.290
   4-Phospho-D-erythronate + NAD+ <=> H+ + NADH + 2-Oxo-3-hydroxy-4-phosphobutanoate  (cytosol)
   Genes: 910418.3.295_3.peg
   MetaNetX MNXR4160

7. O-Phospho-4-hydroxy-L-threonine:2-oxoglutarate aminotransferase, EC 2.6.1.52
   L-glutamate + 2-Oxo-3-hydroxy-4-phosphobutanoate <=> 2-Oxoglutarate + O-Phospho-4-hydroxy-L-threonine  (cytosol)
   Genes: 910418.3.1308.peg
   MetaNetX MNXR32039

8. 4-Hydroxy-L-threonine synthase, EC 4.2.3.1
   H2O + O-Phospho-4-hydroxy-L-threonine => 4-Hydroxy-L-threonine + phosphate  (cytosol)
   Genes: SEEE7246_RS27025
   MetaNetX MNXR239

9. NAD-dependent threonine 4-phosphate dehydrogenase, EC 1.1.1.262
   NAD+ + O-Phospho-4-hydroxy-L-threonine <=> 2-Amino-3-oxo-4-phosphonooxybutyrate + H+ + NADH  (cytosol)
   Genes: 910418.3.2097_6.peg
   MetaNetX MNXR85368

10. Pyridoxine biosynthesis glutamine amidotransferase, EC 2.4.2.-
   Glyceraldehyde 3-phosphate + L-glutamine + D-ribulose 5-phosphate(2-) => L-glutamate + 3 H2O + H+ + phosphate + Pyridoxal 5-phosphate  (cytosol)
   MetaNetX MNXR79873

11. Pyridoxamine Kinase, EC 2.7.1.35
   ATP + Pyridoxamine => ADP + H+ + Pyridoxamine 5-phosphate  (cytosol)
   Genes: SEEE7246_RS37820 or SEEE7246_RS35550
   Rhea 25107; KEGG R02493; MetaNetX MNXR103357

12. Pyridoxamine 5-Phosphate Oxidase, EC 1.4.3.5
   H2O + O2 + Pyridoxamine 5-phosphate => Hydrogen peroxide + Ammonium + Pyridoxal 5-phosphate  (cytosol)
   Genes: SEEE7246_RS35560
   MetaNetX MNXR84084

13. Pyridoxine Kinase, EC 2.7.1.35
   ATP + Pyridoxine => ADP + H+ + Pyridoxine 5-phosphate  (cytosol)
   Genes: SEEE7246_RS35550 or SEEE7246_RS37820
   Rhea 25111; KEGG R01909; MetaNetX MNXR103362

Subsystem: Vitamin B6 metabolism